# De Novo Triacylglycerol Biosynthesis TG(22:5(4Z,7Z,10Z,13Z,16Z)/22:6(4Z,7Z,10Z,13Z,16Z,19Z)/18:3(9Z,12Z,15Z)) (SMP0025620, PW026495)

Organism: Homo sapiens
Category: Metabolic

## Summary
A triglyceride (TG, triacylglycerol, TAG, or triacylglyceride) is an ester derived from glycerol and three fatty acids. Triglycerides are the main constituents of body fat in humans and other animals, as well as vegetable fat. They are also present in the blood to enable the bidirectional transference of adipose fat and blood glucose from the liver, and are a major component of human skin oils. (Wikipedia) De novo biosynthesis of triglycerides is also known as the phosphatidic acid pathway, and it is mainly associated with the liver and adipose tissue. All membrane-localized enzymes are coloured dark green in the image. First, dihydroxyacetone phosphate (or glycerone phosphate) from glycolysis is used by the cytosolic enzyme glycerol-3-phosphate dehydrogenase [NAD(+)] to synthesize sn-glycerol 3-phosphate. Second, the mitochondrial outer membrane enzyme glycerol-3-phosphate acyltransferase esterifies an acyl-group to the sn-1 position of sn-glycerol 3-phosphate to form 1-acyl-sn-glycerol 3-phosphate (lysophosphatidic acid or LPA). The next three steps are localized to the endoplasmic reticulum membrane. The enzyme 1-acyl-sn-glycerol-3-phosphate acyltransferase converts LPA into phosphatidic acid (1,2-diacyl-sn-glycerol 3-phosphate) by esterifying an acyl-group to the sn-2 position of the glycerol backbone. Next, magnesium-dependent phosphatidate phosphatase catalyzes the conversion of phosphatidic acid into diacylglycerol. Last, the enzyme diacylglycerol O-acyltransferase synthesizes triacylglycerol from diacylglycerol and a fatty acyl-CoA.

## Proteins
Glycerol-3-phosphate acyltransferase 1, mitochondrial (GPAM, Q9HCL2); Glycerol-3-phosphate dehydrogenase [NAD(+)], cytoplasmic (GPD1, P21695); 1-acyl-sn-glycerol-3-phosphate acyltransferase alpha (AGPAT1, Q99943); Diacylglycerol O-acyltransferase 1 (DGAT1, O75907); Phosphatidate phosphatase LPIN1 (LPIN1, Q14693)

## Metabolites
Coenzyme A; DG(22:5(4Z,7Z,10Z,13Z,16Z)/22:6(4Z,7Z,10Z,13Z,16Z,19Z)/0:0); Dihydroxyacetone phosphate; Docosahexaenoyl-CoA; Glycerol 3-phosphate; Hydrogen Ion; LPA(22:5(4Z,7Z,10Z,13Z,16Z)/0:0); NAD; NADH; Osbondoyl-CoA; PA(22:5(4Z,7Z,10Z,13Z,16Z)/22:6(4Z,7Z,10Z,13Z,16Z,19Z)); Phosphate; TG(22:5(4Z,7Z,10Z,13Z,16Z)/22:6(4Z,7Z,10Z,13Z,16Z,19Z)/18:3(9Z,12Z,15Z)); Water; alpha-Linolenoyl-CoA

## Reactions and transport
1. NADH + Dihydroxyacetone phosphate + Hydrogen Ion => NAD + Glycerol 3-phosphate; catalysed by Glycerol-3-phosphate dehydrogenase [NAD(+)], cytoplasmic (GPD1)
2. Osbondoyl-CoA + Glycerol 3-phosphate => Coenzyme A + LPA(22:5(4Z,7Z,10Z,13Z,16Z)/0:0); catalysed by Glycerol-3-phosphate acyltransferase 1, mitochondrial (GPAM)
3. Docosahexaenoyl-CoA + LPA(22:5(4Z,7Z,10Z,13Z,16Z)/0:0) => Coenzyme A + PA(22:5(4Z,7Z,10Z,13Z,16Z)/22:6(4Z,7Z,10Z,13Z,16Z,19Z)); catalysed by 1-acyl-sn-glycerol-3-phosphate acyltransferase alpha (AGPAT1)
4. Water + PA(22:5(4Z,7Z,10Z,13Z,16Z)/22:6(4Z,7Z,10Z,13Z,16Z,19Z)) => DG(22:5(4Z,7Z,10Z,13Z,16Z)/22:6(4Z,7Z,10Z,13Z,16Z,19Z)/0:0) + Phosphate; catalysed by Phosphatidate phosphatase LPIN1 (LPIN1)
5. alpha-Linolenoyl-CoA + DG(22:5(4Z,7Z,10Z,13Z,16Z)/22:6(4Z,7Z,10Z,13Z,16Z,19Z)/0:0) => Coenzyme A + TG(22:5(4Z,7Z,10Z,13Z,16Z)/22:6(4Z,7Z,10Z,13Z,16Z,19Z)/18:3(9Z,12Z,15Z)); catalysed by Diacylglycerol O-acyltransferase 1 (DGAT1)

## Linked pathways
Glycolysis via Dihydroxyacetone phosphate

## References
PMID 18238778, PMID 21873652, PMID 16214399, PMID 8944226, PMID 24549054, PMID 7772607, PMID 14702039, PMID 17974005